De Novo Triacylglycerol Biosynthesis TG(20:4(5Z,8Z,11Z,14Z)/18:3(6Z,9Z,12Z)/20:5(5Z,8Z,11Z,14Z,17Z)) (PW158833)

Organism: Bos taurus
Category: Metabolic
Propagated by homology from PW025750

Description
A triglyceride (TG, triacylglycerol, TAG, or triacylglyceride) is an ester derived from glycerol and three fatty acids. Triglycerides are the main constituents of body fat in humans and other animals, as well as vegetable fat. They are also present in the blood to enable the bidirectional transference of adipose fat and blood glucose from the liver, and are a major component of human skin oils. (Wikipedia) De novo biosynthesis of triglycerides is also known as the phosphatidic acid pathway, and it is mainly associated with the liver and adipose tissue. All membrane-localized enzymes are coloured dark green in the image. First, dihydroxyacetone phosphate (or glycerone phosphate) from glycolysis is used by the cytosolic enzyme glycerol-3-phosphate dehydrogenase [NAD(+)] to synthesize sn-glycerol 3-phosphate. Second, the mitochondrial outer membrane enzyme glycerol-3-phosphate acyltransferase esterifies an acyl-group to the sn-1 position of sn-glycerol 3-phosphate to form 1-acyl-sn-glycerol 3-phosphate (lysophosphatidic acid or LPA). The next three steps are localized to the endoplasmic reticulum membrane. The enzyme 1-acyl-sn-glycerol-3-phosphate acyltransferase converts LPA into phosphatidic acid (1,2-diacyl-sn-glycerol 3-phosphate) by esterifying an acyl-group to the sn-2 position of the glycerol backbone. Next, magnesium-dependent phosphatidate phosphatase catalyzes the conversion of phosphatidic acid into diacylglycerol. Last, the enzyme diacylglycerol O-acyltransferase synthesizes triacylglycerol from diacylglycerol and a fatty acyl-CoA.

Reactions among these elements
1. Dihydroxyacetone phosphate + NADH => Glycerol 3-phosphate + NAD; catalyst: Glycerol-3-phosphate dehydrogenase [NAD(+)], cytoplasmic (GPD1)
2. Arachidonyl-CoA + Glycerol 3-phosphate => Coenzyme A + LysoPA(20:4(5Z,8Z,11Z,14Z)/0:0); catalyst: Glycerol-3-phosphate acyltransferase (GNPAT)
3. LysoPA(20:4(5Z,8Z,11Z,14Z)/0:0) + γ-Linolenoyl-CoA => Coenzyme A + PA(20:4(5Z,8Z,11Z,14Z)/18:3(6Z,9Z,12Z)); catalyst: 1-Acyl-sn-glycerol-3-phosphate acyltransferase
4. PA(20:4(5Z,8Z,11Z,14Z)/18:3(6Z,9Z,12Z)) + Water => DG(20:4(5Z,8Z,11Z,14Z)/18:3(6Z,9Z,12Z)/0:0) + Phosphate; catalyst: Phosphatidate phosphatase
5. DG(20:4(5Z,8Z,11Z,14Z)/18:3(6Z,9Z,12Z)/0:0) + Eicosapentaenoyl-CoA => TG(20:4(5Z,8Z,11Z,14Z)/18:3(6Z,9Z,12Z)/20:5(5Z,8Z,11Z,14Z,17Z)) + Coenzyme A; catalyst: Diacylglycerol O-acyltransferase

Proteins
Glycerol-3-phosphate dehydrogenase [NAD(+)], cytoplasmic (GPD1, Q5EA88)

Metabolites
Arachidonyl-CoA; Coenzyme A; DG(20:4(5Z,8Z,11Z,14Z)/18:3(6Z,9Z,12Z)/0:0); Dihydroxyacetone phosphate; Eicosapentaenoyl-CoA; Glycerol 3-phosphate; Hydrogen Ion; LysoPA(20:4(5Z,8Z,11Z,14Z)/0:0); NAD; NADH; PA(20:4(5Z,8Z,11Z,14Z)/18:3(6Z,9Z,12Z)); Phosphate; TG(20:4(5Z,8Z,11Z,14Z)/18:3(6Z,9Z,12Z)/20:5(5Z,8Z,11Z,14Z,17Z)); Water; γ-Linolenoyl-CoA